Propanoate metabolism in Campylobacter jejuni jejuni NCTC 11168
Subsystem of AGORA2 Campylobacter jejuni jejuni NCTC 11168, a genome-scale metabolic model of Campylobacter jejuni jejuni NCTC 11168, version 2.01. It holds 4 reactions and 4 genes.

- Acetoacetate + ATP + CoA → Acetoacetyl-CoA + AMP + Diphosphate in the cytosol. Acetoacetyl Coenzyme A:Acetate Coa-Transferase (EC 6.2.1.16), encoded by 192222.29.peg.1278.
- ATP + CoA + Propionate → ADP + phosphate + Propanoyl-CoA in the cytosol. Acetate Coenzyme A Ligase (ADP-Forming) (EC 6.2.1.13), encoded by 192222.29.peg.1504.
- phosphate + Propanoyl-CoA → CoA + Propanoyl phosphate in the cytosol. Phosphate acetyltransferase (EC 2.3.1.8), encoded by 192222.29.peg.675.
- ADP + Propanoyl phosphate ⇌ ATP + Propionate in the cytosol. Propionate kinase (EC 2.7.2.1), encoded by 192222.29.peg.676.

Genes: 192222.29.peg.1278, 192222.29.peg.1504, 192222.29.peg.676, 192222.29.peg.675